One subsystem of GCA_003269275.1 (dienerlab/2026_strain_course), a genome-scale metabolic model of an organism or community that the file does not name: 24 reactions and 2 genes.

1. 2,5-dioxopentanoate:NADP+ 5-oxidoreductase, EC 1.2.1.3
   H2O + NADP + 2,5-Dioxopentanoate <-> 2 H+ + NADPH + 2-Oxoglutarate  (cytosol)
   Genes: QLTS01000010_1_41

2. Acetaldehyde:NAD+ oxidoreductase, EC 1.2.1.3
   H2O + NAD + Acetaldehyde -> 2 H+ + NADH + Acetate  (cytosol)
   Genes: QLTS01000010_1_41

3. 3-aminopropanal:NAD+ oxidoreductase, EC 1.2.1.3
   2 H+ + NADH + beta-Alanine <-> H2O + NAD + 3-Aminopropanal  (cytosol)
   Genes: QLTS01000010_1_41

4. D-Glyceraldehyde:NAD+ oxidoreductase, EC 1.2.1.3
   H2O + NAD + D-Glyceraldehyde -> 2 H+ + NADH + Glycerate  (cytosol)
   Genes: QLTS01000010_1_41

5. 4-Aminobutyraldehyde:NAD+ oxidoreductase, EC 1.2.1.3
   H2O + NADP + 4-Aminobutanal -> 2 H+ + NADPH + GABA  (cytosol)
   Genes: QLTS01000010_1_41

6. 4-aminobutanal:NAD+ 1-oxidoreductase, EC 1.2.1.3
   H2O + NAD + 4-Aminobutanal -> 2 H+ + NADH + GABA  (cytosol)
   Genes: QLTS01000010_1_41

7. Indole-3-acetaldehyde:NAD+ oxidoreductase, EC 1.2.1.3
   H2O + NAD + Indoleacetaldehyde <-> 2 H+ + NADH + Indoleacetate  (cytosol)
   Genes: QLTS01000010_1_41

8. 2-Propyn-1-al:NAD+ oxidoreductase, EC 1.2.1.3
   H2O + NAD + 2-Propyn-1-al <-> 2 H+ + NADH + Propynoate  (cytosol)
   Genes: QLTS01000010_1_41

9. D-Glucuronolactone:NAD+ oxidoreductase, EC 1.2.1.3
   2 H2O + NAD + Glucurone -> 3 H+ + NADH + D-Glucarate  (cytosol)
   Genes: QLTS01000010_1_41

10. 4-Trimethylammoniobutanal:NAD+ 1-oxidoreductase, EC 1.2.1.3
   H2O + NAD + 4-Trimethylammoniobutanal <-> 2 H+ + NADH + gamma-butyrobetaine  (cytosol)
   Genes: QLTS01000010_1_41

11. 3,4-Dihydroxyphenylacetaldehyde:NAD+ oxidoreductase, EC 1.2.1.3
   H2O + NAD + Protocatechuatealdehyde <-> 2 H+ + NADH + Homoprotocatechuate  (cytosol)
   Genes: QLTS01000010_1_41

12. (S)-Methylmalonate semialdehyde:NAD+ oxidoreductase, EC 1.2.1.3
   H2O + NAD + 3-Oxo-2-methylpropanoate <-> 2 H+ + NADH + Methylmalonate  (cytosol)
   Genes: QLTS01000010_1_41

13. Imidazole acetaldehyde:NAD+ oxidoreductase, EC 1.2.1.3
   H2O + NAD + Imidazole acetaldehyde <-> 2 H+ + NADH + 4-Imidazoleacetate  (cytosol)
   Genes: QLTS01000010_1_41

14. 3alpha,7alpha-Dihydroxy-5beta-cholestan-26-al:NAD+ oxidoreductase, EC 1.2.1.3
   H2O + NAD + 3alpha,7alpha-Dihydroxy-5beta-cholestan-26-al <-> 2 H+ + NADH + 3alpha,7alpha-Dihydroxy-5beta-cholestanate  (cytosol)
   Genes: QLTS01000010_1_41

15. 3,4-Dihydroxymandelaldehyde:NAD+ oxidoreductase, EC 1.2.1.3
   H2O + NAD + 3,4-Dihydroxymandelaldehyde <-> 2 H+ + NADH + Dihydroxymandelic acid  (cytosol)
   Genes: QLTS01000010_1_41

16. 3-Methoxy-4-hydroxyphenylglycolaldehyde:NAD+ oxidoreductase, EC 1.2.1.3
   H2O + NAD + 3-Methoxy-4-hydroxyphenylglycolaldehyde <-> 2 H+ + NADH + Vanillylmandelic acid  (cytosol)
   Genes: QLTS01000010_1_41

17. 5-Hydroxyindoleacetaldehyde:NAD+ oxidoreductase, EC 1.2.1.3
   H2O + NAD + 5-Hydroxyindoleacetaldehyde <-> 2 H+ + NADH + 5-Hydroxyindoleacetate  (cytosol)
   Genes: QLTS01000010_1_41

18. N4-Acetylaminobutanal:NAD+ oxidoreductase, EC 1.2.1.3
   H2O + NAD + N4-Acetylaminobutanal <-> 2 H+ + NADH + 4-Acetamidobutanoate  (cytosol)
   Genes: QLTS01000010_1_41

19. Chloroacetaldehyde:NAD+ oxidoreductase, EC 1.2.1.3
   H2O + NAD + 2-Chloroethanal <-> 2 H+ + NADH + Chloroacetic acid  (cytosol)
   Genes: QLTS01000010_1_41

20. taurine:pyruvate aminotransferase, EC 2.6.1.77
   Pyruvate + Taurine <-> L-Alanine + Sulfoacetaldehyde  (cytosol)
   Genes: QLTS01000006_1_74

21. Aldehyde:NAD+ oxidoreductase, EC 1.2.1.3
   H2O + NAD + Perillaldehyde <-> 2 H+ + NADH + Perillic acid  (cytosol)
   Genes: QLTS01000010_1_41

22. 1-octanal dehydrogenase (NAD+), EC 1.2.1.3
   H2O + NAD + octanal <-> 2 H+ + NADH + octanoate  (cytosol)
   Genes: QLTS01000010_1_41

23. fatty aldehyde dehydrogenase, EC 1.2.1.3
   H2O + NAD + 1-Octanal <-> 2 H+ + NADH + octanoate  (cytosol)
   Genes: QLTS01000010_1_41

24. 3-Butyn-1-al:NAD+ oxidoreductase, EC 1.2.1.3
   H2O + NAD + 3-Butyn-1-al <-> 2 H+ + NADH + 3-Butynoate  (cytosol)
   Genes: QLTS01000010_1_41

Subsystem: hypotaurine degradation